De Novo Triacylglycerol Biosynthesis TG(i-24:0/21:0/a-15:0) (SMP0042754, PW043658)

Organism: Homo sapiens
Category: Metabolite Pathway / Metabolic

Description
A triglyceride (TG, triacylglycerol, TAG, or triacylglyceride) is an ester derived from glycerol and three fatty acids. Triglycerides are the main constituents of body fat in humans and other animals, as well as vegetable fat. They are also present in the blood to enable the bidirectional transference of adipose fat and blood glucose from the liver, and are a major component of human skin oils. (Wikipedia) De novo biosynthesis of triglycerides is also known as the phosphatidic acid pathway, and it is mainly associated with the liver and adipose tissue. All membrane-localized enzymes are coloured dark green in the image. First, dihydroxyacetone phosphate (or glycerone phosphate) from glycolysis is used by the cytosolic enzyme glycerol-3-phosphate dehydrogenase [NAD(+)] to synthesize sn-glycerol 3-phosphate. Second, the mitochondrial outer membrane enzyme glycerol-3-phosphate acyltransferase esterifies an acyl-group to the sn-1 position of sn-glycerol 3-phosphate to form 1-acyl-sn-glycerol 3-phosphate (lysophosphatidic acid or LPA). The next three steps are localized to the endoplasmic reticulum membrane. The enzyme 1-acyl-sn-glycerol-3-phosphate acyltransferase converts LPA into phosphatidic acid (1,2-diacyl-sn-glycerol 3-phosphate) by esterifying an acyl-group to the sn-2 position of the glycerol backbone. Next, magnesium-dependent phosphatidate phosphatase catalyzes the conversion of phosphatidic acid into diacylglycerol. Last, the enzyme diacylglycerol O-acyltransferase synthesizes triacylglycerol from diacylglycerol and a fatty acyl-CoA.

Steps
1. NADH + Dihydroxyacetone phosphate + Hydrogen Ion => NAD + Glycerol 3-phosphate; catalysed by Glycerol-3-phosphate dehydrogenase [NAD(+)], cytoplasmic (GPD1)
2. Isotetracosanoyl-CoA + Glycerol 3-phosphate => Coenzyme A + LPA(i-24:0/0:0); catalysed by Glycerol-3-phosphate acyltransferase 1, mitochondrial (GPAM)
3. Heneicosanoyl-CoA + LPA(i-24:0/0:0) => Coenzyme A + PA(i-24:0/21:0); catalysed by 1-acyl-sn-glycerol-3-phosphate acyltransferase alpha (AGPAT1)
4. Water + PA(i-24:0/21:0) => DG(i-24:0/21:0/0:0) + Phosphate; catalysed by Phosphatidate phosphatase LPIN1 (LPIN1)
5. Anteisopentadecanoyl-CoA + DG(i-24:0/21:0/0:0) => Coenzyme A + TG(i-24:0/21:0/a-15:0); catalysed by Diacylglycerol O-acyltransferase 1 (DGAT1)

Linked pathways
Glycolysis via Dihydroxyacetone phosphate

Proteins
Glycerol-3-phosphate acyltransferase 1, mitochondrial (GPAM, Q9HCL2); Glycerol-3-phosphate dehydrogenase [NAD(+)], cytoplasmic (GPD1, P21695); 1-acyl-sn-glycerol-3-phosphate acyltransferase alpha (AGPAT1, Q99943); Diacylglycerol O-acyltransferase 1 (DGAT1, O75907); Phosphatidate phosphatase LPIN1 (LPIN1, Q14693)

Metabolites
Anteisopentadecanoyl-CoA; Coenzyme A; DG(i-24:0/21:0/0:0); Dihydroxyacetone phosphate; Glycerol 3-phosphate; Heneicosanoyl-CoA; Hydrogen Ion; Isotetracosanoyl-CoA; LPA(i-24:0/0:0); NAD; NADH; PA(i-24:0/21:0); Phosphate; TG(i-24:0/21:0/a-15:0); Water

References
PMID 18238778, PMID 21873652, PMID 16214399, PMID 8944226, PMID 24549054, PMID 7772607, PMID 14702039, PMID 17974005